AGORA2 Klebsiella pneumoniae KCTC 2242: Nucleotide interconversion
Organism: Klebsiella pneumoniae KCTC 2242
76 reactions and 74 genes.
Reactions are grouped by the subsystem they have in other AGORA2 strains.

1. 2,3-Cyclic UMP 3-nucleotidohydrolase (23PDE2), EC 3.1.4.16
   2,3-cyclic UMP(1-) + H2O → 3-UMP(2-) + H+  (cytoplasm)
   Genes: KPN2242_RS01165

2. 2,3-Cyclic CMP 3-nucleotidohydrolase (23PDE4), EC 3.1.4.16
   2,3-Cyclic CMP + H2O → 3-cmp + H+  (cytoplasm)
   Genes: KPN2242_RS01165

3. 2,3-Cyclic AMP 3-nucleotidohydrolase (23PDE7), EC 3.1.4.16
   2,3-Cyclic AMP + H2O → 3-AMP(2-) + H+  (cytoplasm)
   Genes: KPN2242_RS01165

4. 2,3-Cyclic GMP 3-nucleotidohydrolase (23PDE9), EC 3.1.4.16
   2,3-Cyclic GMP + H2O → 3-GMP + H+  (cytoplasm)
   Genes: KPN2242_RS01165

5. Adenylate Kinase (ADK1), EC 2.7.4.3
   AMP + ATP ⇌ 2 ADP  (cytoplasm)
   Genes: KPN2242_RS04950 or WP_004180132.1 or WP_002892184.1

6. adenylate kinase (Inorganic triphosphate) (ADK2), EC 2.7.4.3
   AMP + triphosphate(5-) ⇌ ADP + Diphosphate  (cytoplasm)
   Genes: KPN2242_RS04950 or WP_004180132.1 or WP_002892184.1

7. Adenylate Cyclase (ADNCYC), EC 4.6.1.1
   ATP → 3,5-cyclic AMP(1-) + Diphosphate  (cytoplasm)
   Genes: WP_002883383.1 or KPN2242_RS21285 or KPN2242_RS25645 or KPN2242_RS21285 or KPN2242_RS25645 or WP_002883383.1

8. 3, 5-Cyclic-Nucleotide Phosphodiesterase (PDE1), EC 3.1.4.17, 3.1.4.53
   3,5-cyclic AMP(1-) + H2O → AMP + H+  (cytoplasm)
   Genes: KPN2242_RS01590 or KPN2242_RS21215

9. ADPribose Diphosphatase (ADPRDP), EC 3.6.1.13
   ADPribose + H2O → AMP + 2 H+ + alpha-D-Ribose 5-phosphate  (cytoplasm)
   Genes: WP_002922970.1 or KPN2242_RS21225

10. Adenosine Monophosphate Deaminase (AMPDA), EC 3.5.4.17, 3.5.4.6
   AMP + H2O + H+ → IMP + Ammonium  (cytoplasm)
   Genes: KPN2242_RS26790

11. Adenylosuccinate Synthase (ADSS), EC 6.3.4.4
   L-aspartate + GTP + IMP → N6-(1,2-Dicarboxyethyl)-AMP + GDP + 2 H+ + phosphate  (cytoplasm)
   Genes: WP_002885665.1 or KPN2242_RS01015

12. IMP Dehydrogenase (IMPD), EC 1.1.1.205
   H2O + IMP + NAD+ → H+ + NADH + Xanthosine 5-phosphate  (cytoplasm)
   Genes: KPN2242_RS18035 or WP_004151980.1

13. 5-Nucleotidase (XMP) (NTD10), EC 3.1.3.5
   H2O + Xanthosine 5-phosphate → phosphate + xanthosine  (cytoplasm)
   Genes: KPN2242_RS04985 or KPN2242_RS25285

14. Purine-Nucleoside Phosphorylase (Xanthosine) (PUNP7), EC 2.4.2.-, 2.4.2.1
   phosphate + xanthosine ⇌ alpha-D-Ribose 1-phosphate + Xanthine  (cytoplasm)
   Genes: KPN2242_RS02490 or WP_002887789.1

15. Purine-Nucleoside Phosphorylase (Adenosine) (PUNP1), EC 2.4.2.1
   Adenosine + phosphate ⇌ Adenine + alpha-D-Ribose 1-phosphate  (cytoplasm)
   Genes: KPN2242_RS02490 or WP_002887789.1

16. adenine deaminase (ADD), EC 3.5.4.2
   Adenine + H2O + H+ → Hypoxanthine + Ammonium  (cytoplasm)
   Genes: KPN2242_RS16525 or WP_004899487.1

17. Xanthosine hydrolase (XTSNH), EC 3.2.2.8
   H2O + xanthosine → D-ribose + Xanthine  (cytoplasm)
   Genes: KPN2242_RS12995 or KPN2242_RS02705

18. Guanosine Aminohydrolase (r1384), EC 3.5.4.15
   Guanosine + H2O + H+ ⇌ Ammonium + xanthosine  (cytoplasm)
   Genes: KPN2242_RS26600 or KPN2242_RS16165 or WP_004212825.1

19. AMP nucleosidase (AMPN), EC 3.2.2.4
   AMP + H2O → Adenine + alpha-D-Ribose 5-phosphate  (cytoplasm)
   Genes: KPN2242_RS15860 or WP_004899241.1

20. Ap4A hydrolase (AP4AH), EC 3.6.1.41
   P(1),P(4)-bis(5-adenosyl) tetraphosphate(4-) + H2O → 2 ADP + 2 H+  (cytoplasm)
   Genes: KPN2242_RS02825

21. 3, 5-Bisphosphate Nucleotidase (BPNT), EC 3.1.3.7, 3.1.3.97
   H2O + adenosine 3,5-bismonophosphate(4-) → AMP + phosphate  (cytoplasm)
   Genes: KPN2242_RS01170

22. 3,5-Cyclic-nucleotide 5-nucleotidohydrolase (CNNH)
   3,5-Cyclic nucleotide + H2O ⇌ Nucleoside 5-phosphate  (cytoplasm)
   Genes: KPN2242_RS01590 or KPN2242_RS21215

23. ATPcytidine 5-Phosphotransferase (CYTDK1), EC 2.7.1.213, 2.7.1.48
   ATP + Cytidine → ADP + CMP + H+  (cytoplasm)
   Genes: KPN2242_RS16340 or WP_002912442.1 or WP_004900250.1 or KPN2242_RS19665

24. cytidine kinase (GTP) (CYTDK2), EC 2.7.1.213, 2.7.1.48
   Cytidine + GTP → CMP + GDP + H+  (cytoplasm)
   Genes: KPN2242_RS16340 or WP_002912442.1 or KPN2242_RS19665 or WP_004900250.1

25. Cytidylate Kinase (CMP) (CYTK1), EC 2.7.4.14, 2.7.4.25
   ATP + CMP ⇌ ADP + CDP  (cytoplasm)
   Genes: KPN2242_RS08175 or WP_002898160.1

26. Nucleoside-Diphosphate Kinase (ATP:CDP) (NDPK3), EC 2.7.4.6
   ATP + CDP ⇌ ADP + CTP  (cytoplasm)
   Genes: KPN2242_RS18090 or WP_004144312.1

27. dCTP deaminase (DCTPD2), EC 3.5.4.13
   CTP + H2O + H+ → Ammonium + UTP  (cytoplasm)
   Genes: KPN2242_RS16335 or WP_004151145.1

28. CTP Synthase (NH3) (CTPS1), EC 6.3.4.2
   ATP + Ammonium + UTP → ADP + CTP + 2 H+ + phosphate  (cytoplasm)
   Genes: KPN2242_RS09460 or KPN2242_RS19495 or WP_004144895.1 or KPN2242_RS21920

29. ribonucleoside-triphosphate reductase (CTP) (RNTR3), EC 1.17.4.2
   CTP + Reduced thioredoxin → dCTP + H2O + Oxidized thioredoxin  (cytoplasm)
   Genes: KPN2242_RS01375

30. dCTP deaminase (DCTPD), EC 3.5.4.13
   dCTP + H2O + H+ → dUTP + Ammonium  (cytoplasm)
   Genes: WP_004151145.1 or KPN2242_RS16335

31. Nucleoside-Diphosphate Kinase (ATP:dUDP) (NDPK6), EC 2.7.4.6
   ATP + dUDP ⇌ ADP + dUTP  (cytoplasm)
   Genes: KPN2242_RS18090 or WP_004144312.1

32. Nucleoside-Diphosphate Kinase (ATP:dCDP) (NDPK7), EC 2.7.4.6
   ATP + dCDP ⇌ ADP + dCTP  (cytoplasm)
   Genes: KPN2242_RS18090 or WP_004144312.1

33. UTPcytidine 5-phosphotransferase (CYTDK4), EC 2.7.1.48
   Cytidine + UTP → CMP + H+ + UDP  (cytoplasm)
   Genes: KPN2242_RS16340 or WP_002912442.1 or WP_004900250.1 or KPN2242_RS19665

34. Nucleoside-Diphosphate Kinase (ATP:UDP) (NDPK2), EC 2.7.4.6
   ATP + UDP ⇌ ADP + UTP  (cytoplasm)
   Genes: KPN2242_RS18090 or WP_004144312.1

35. ribonucleoside-triphosphate reductase (UTP) (RNTR4), EC 1.17.4.2
   Reduced thioredoxin + UTP → dUTP + H2O + Oxidized thioredoxin  (cytoplasm)
   Genes: KPN2242_RS01375

36. Ribonucleoside-Diphosphate Reductase (CDP) (RNDR3), EC 1.17.4.1
   CDP + Reduced thioredoxin → dCDP + H2O + Oxidized thioredoxin  (cytoplasm)
   Genes: KPN2242_RS17020 or (KPN2242_RS18835 and KPN2242_RS18830 and KPN2242_RS18825) or KPN2242_RS17015

37. Cytidylate Kinase (dCMP) (CYTK2), EC 2.7.4.13, 2.7.4.14, 2.7.4.25
   ATP + dCMP ⇌ ADP + dCDP  (cytoplasm)
   Genes: KPN2242_RS08175 or WP_002898160.1

38. Deoxyguanylate Kinase (dGMP:ATP) (DGK1), EC 2.7.4.12, 2.7.4.13, 2.7.4.8
   ATP + dGMP ⇌ ADP + dGDP  (cytoplasm)
   Genes: KPN2242_RS00550 or WP_002922664.1 or KPN2242_RS24050 or KPN2242_RS24050 or WP_002922664.1 or KPN2242_RS00550

39. Nucleoside-Diphosphate Kinase (ATP:dGDP) (NDPK5), EC 2.7.4.6
   ATP + dGDP ⇌ ADP + dGTP  (cytoplasm)
   Genes: KPN2242_RS18090 or WP_004144312.1

40. Deoxyuridine Kinase (ATP:Deoxyuridine) (DURIK1), EC 2.7.1.145, 2.7.1.21
   ATP + Deoxyuridine → ADP + dUMP + H+  (cytoplasm)
   Genes: KPN2242_RS14615 or WP_002910100.1 or WP_002915158.1

41. Thymidylate Synthase (TMDS), EC 2.1.1.45
   dUMP + 5,10-Methylenetetrahydrofolate → 7,8-Dihydrofolate + dTMP  (cytoplasm)

42. DTMP Kinase (DTMPK), EC 2.7.4.12, 2.7.4.13, 2.7.4.9
   ATP + dTMP → ADP + dTDP  (cytoplasm)
   Genes: KPN2242_RS08975 or WP_002900674.1

43. Nucleoside-Diphosphate Kinase (ATP:dTDP) (NDPK4), EC 2.7.4.6
   ATP + dTDP ⇌ ADP + dTTP  (cytoplasm)
   Genes: KPN2242_RS18090 or WP_004144312.1

44. ATP:dUMP Phosphotransferase (URIDK3), EC 3.2.1.18
   ATP + dUMP ⇌ ADP + dUDP  (cytoplasm)
   Genes: KPN2242_RS00550 or KPN2242_RS24050 or WP_002922664.1

45. Deoxyuridine Phosphorylase (DURIPP), EC 2.4.2.1, 2.4.2.2, 2.4.2.3, 2.4.2.4
   Deoxyuridine + phosphate ⇌ 2-Deoxy-D-ribose 1-phosphate + uracil  (cytoplasm)
   Genes: KPN2242_RS02490 or WP_002887789.1

46. guanosine-5-triphosphate,3-diphosphate diphosphatase (GTPDPDP), EC 3.6.1.40
   Guanosine 3-diphosphate 5-triphosphate + H2O → H+ + phosphate + Guanosine 3,5-bis(diphosphate)  (cytoplasm)
   Genes: WP_002883220.1 or KPN2242_RS25510

47. guanosine-3,5-bis(diphosphate) 3-diphosphatase (PPGPPDP), EC 3.1.7.2
   H2O + Guanosine 3,5-bis(diphosphate) → GDP + Diphosphate  (cytoplasm)
   Genes: KPN2242_RS19505 or KPN2242_RS24060

48. Inosine hydrolase (INSH), EC 3.2.2.8
   H2O + Inosine → Hypoxanthine + D-ribose  (cytoplasm)
   Genes: KPN2242_RS02705 or KPN2242_RS12995 or WP_004173907.1

49. Nucleoside-Diphosphate Kinase (ATP:GDP) (NDPK1), EC 2.7.4.6
   ATP + GDP ⇌ ADP + GTP  (cytoplasm)
   Genes: KPN2242_RS18090 or WP_004144312.1

50. Nucleoside-Diphosphate Kinase (ATP:DIDP) (NDPK10), EC 2.7.4.6
   ATP + dIDP ⇌ ADP + dITP(4-)  (cytoplasm)
   Genes: WP_004144312.1

51. ATP:nucleoside-phosphate phosphotransferase (NPPH)
   ATP + Nucleoside phosphate ⇌ ADP + Nucleoside diphosphate  (cytoplasm)
   Genes: KPN2242_RS24050 or WP_002922664.1 or KPN2242_RS00550

52. 5-Nucleotidase (dAMP) (NTD6), EC 3.1.3.5, 3.1.3.89
   dAMP(2-) + H2O → 2-deoxyadenosine + phosphate  (cytoplasm)
   Genes: KPN2242_RS25285 or KPN2242_RS04985

53. Deoxyadenosine Deaminase (DADA), EC 3.5.4.4
   2-deoxyadenosine + H2O + H+ → Deoxyinosine + Ammonium  (cytoplasm)
   Genes: KPN2242_RS13250 or WP_004151209.1

54. 5-Nucleotidase (AMP) (NTD7), EC 3.1.3.5
   AMP + H2O → Adenosine + phosphate  (cytoplasm)
   Genes: KPN2242_RS04985 or KPN2242_RS25285

55. Adenosine Kinase (ADNK1), EC 2.7.1.20, 2.7.1.74
   Adenosine + ATP → ADP + AMP + H+  (cytoplasm)
   Genes: KPN2242_RS03145 or WP_004222669.1

56. 5-Nucleotidase (dGMP) (NTD8), EC 3.1.3.5, 3.1.3.89
   dGMP + H2O → Deoxyguanosine + phosphate  (cytoplasm)
   Genes: KPN2242_RS04985 or KPN2242_RS25285

57. 3, 5-Cyclic-Nucleotide Phosphodiesterase (PDE4), EC 3.1.4.17, 3.1.4.35
   3,5-cyclic GMP(1-) + H2O → GMP + H+  (cytoplasm)
   Genes: KPN2242_RS01590 or KPN2242_RS21215

58. Guanylate Kinase (GMP:ATP) (GK1), EC 2.7.4.8
   ATP + GMP ⇌ ADP + GDP  (cytoplasm)
   Genes: WP_002922664.1 or KPN2242_RS24050 or KPN2242_RS00550 or KPN2242_RS00550 or KPN2242_RS24050 or WP_002922664.1

59. guanylate kinase (GMPdATP) (GK2), EC 2.7.4.8
   dATP + GMP ⇌ dADP + GDP  (cytoplasm)
   Genes: KPN2242_RS24050 or WP_002922664.1 or KPN2242_RS00550

60. Nucleoside-Diphosphate Kinase (ATP:dADP) (NDPK8), EC 2.7.4.6
   ATP + dADP ⇌ ADP + dATP  (cytoplasm)
   Genes: KPN2242_RS18090 or WP_004144312.1

61. ATP:AMP Phosphotransferase Ec:2.7.4.11 (r0345)
   ATP + dAMP(2-) ⇌ ADP + dADP  (cytoplasm)
   Genes: WP_002892184.1 or WP_004180132.1 or KPN2242_RS04950

62. GMP Reductase (GMPR), EC 1.7.1.7
   GMP + 2 H+ + NADPH → IMP + NADP+ + Ammonium  (cytoplasm)
   Genes: KPN2242_RS03155

63. 5-Nucleotidase (GMP) (NTD9), EC 3.1.3.5
   GMP + H2O → Guanosine + phosphate  (cytoplasm)
   Genes: KPN2242_RS04985 or KPN2242_RS25285

64. Guanosine ribohydrolase (GNNUC), EC 3.2.2.1
   Guanosine + H2O → Guanine + D-ribose  (cytoplasm)
   Genes: KPN2242_RS12995 or KPN2242_RS02705

65. guanosine kinase (GSNK), EC 2.7.1.73
   ATP + Guanosine → ADP + GMP + H+  (cytoplasm)
   Genes: KPN2242_RS04960

66. Ribonucleoside-Diphosphate Reductase (ADP) (RNDR1), EC 1.17.4.1
   ADP + Reduced thioredoxin → dADP + H2O + Oxidized thioredoxin  (cytoplasm)
   Genes: KPN2242_RS17020 or (KPN2242_RS18835 and KPN2242_RS18825 and KPN2242_RS18830) or KPN2242_RS17015

67. Ribonucleoside-Diphosphate Reductase (GDP) (RNDR2), EC 1.17.4.1
   GDP + Reduced thioredoxin → dGDP + H2O + Oxidized thioredoxin  (cytoplasm)
   Genes: KPN2242_RS17020 or (KPN2242_RS18835 and KPN2242_RS18825 and KPN2242_RS18830) or KPN2242_RS17015

68. Ribonucleoside-Diphosphate Reductase (UDP) (RNDR4), EC 1.17.4.1
   Reduced thioredoxin + UDP → dUDP + H2O + Oxidized thioredoxin  (cytoplasm)
   Genes: KPN2242_RS17020 or (KPN2242_RS18825 and KPN2242_RS18830 and KPN2242_RS18835) or KPN2242_RS17015

69. ribonucleoside-triphosphate reductase (ATP) (RNTR1), EC 1.17.4.2
   ATP + Reduced thioredoxin → dATP + H2O + Oxidized thioredoxin  (cytoplasm)
   Genes: KPN2242_RS01375

70. ribonucleoside-triphosphate reductase (GTP) (RNTR2), EC 1.17.4.2
   GTP + Reduced thioredoxin → dGTP + H2O + Oxidized thioredoxin  (cytoplasm)
   Genes: KPN2242_RS01375

71. Sulfate Adenylyltransferase (SADT), EC 2.7.7.4
   ATP + H+ + sulfate → 5-adenylyl sulfate(2-) + Diphosphate  (cytoplasm)
   Genes: KPN2242_RS19435 or WP_002915160.1 or KPN2242_RS19430

72. Adenylyl-Sulfate Kinase (ADSK), EC 2.7.1.25
   5-adenylyl sulfate(2-) + ATP → ADP + H+ + Phosphoadenosine phosphosulfate  (cytoplasm)
   Genes: KPN2242_RS19425

73. Thymidine Kinase (ATP:Thymidine) (TMDK1), EC 2.7.1.145, 2.7.1.21
   ATP + Thymidine → ADP + dTMP + H+  (cytoplasm)
   Genes: KPN2242_RS14615 or WP_002910100.1 or WP_002915158.1

74. UMP Kinase (UMPK), EC 2.7.4.14, 2.7.4.22, 2.7.4.4
   ATP + UMP ⇌ ADP + UDP  (cytoplasm)
   Genes: KPN2242_RS04950 or WP_004180132.1 or WP_002892184.1 or KPN2242_RS24050 or WP_002922664.1 or KPN2242_RS00550

75. ITPcytidine 5-phosphotransferase (CYTDK3), EC 2.7.4.14
   Cytidine + ITP(3-) → CMP + H+ + IDP(3-)  (cytoplasm)
   Genes: WP_002898160.1 or KPN2242_RS08175 or WP_004900250.1 or KPN2242_RS19665

76. Nucleoside-Diphosphate Kinase (ATP:IDP) (NDPK9), EC 2.7.4.6
   ATP + IDP(3-) ⇌ ADP + ITP(3-)  (cytoplasm)
   Genes: KPN2242_RS18090 or WP_004144312.1